AGORA2 Salmonella enterica subsp enterica serovar Montevideo str SARB30: Vitamin B12 metabolism
Organism: Salmonella enterica subsp enterica serovar Montevideo str SARB30
37 reactions and 31 genes.

reaction | equation | compartment | EC | gene rule | PMID
CBIAT: Cobinamide adenyltransferase | ATP + Cobinamide + proton ⇌ Adenosyl cobinamide + triphosphate(5-) | cytosol | 2.5.1.17 | SEEM030_RS41650 | -
ADOCBIK: Adenosyl cobinamide kinase | Adenosyl cobinamide + ATP → Adenosyl cobinamide phosphate + ADP + proton | cytosol | 2.7.1.156 | SEEM030_RS40500 or (WP_000951809.1 or SEEM030_RS26400) | -
ACBIPGT: Adenosyl cobinamide phosphate guanyltransferase | Adenosyl cobinamide phosphate + GTP + proton → Adenosine-GDP-cobinamide + Diphosphate | cytosol | 2.7.1.156 | 749947.3.3412_35.peg | -
ADOCBLS: Adenosylcobalamin 5-phosphate synthase | Adenosine-GDP-cobinamide + N1-(alpha-D-ribosyl)-5,6-dimethylbenzimidazole → Adenosylcobalamin + GMP + proton | cytosol | 3.1.3.73 | 749947.3.3413_37.peg | -
ADOCBIK2: Adenosyl cobinamide kinase (GTP) | Adenosyl cobinamide + GTP → Adenosyl cobinamide phosphate + GDP + proton | cytosol | 2.7.1.156 | SEEM030_RS40500 or (SEEM030_RS26400 or WP_000951809.1) | -
CBL2D: NADH cobIIalamin oxidoreductase | 2 Cob(I)alamin + proton + Nicotinamide adenine dinucleotide ⇌ 2 Cob(II)alamin + Nicotinamide adenine dinucleotide - reduced | cytosol | 1.16.1.4 | SEEM030_RS37595 | -
CPC3MT: precorrin-3B C17-methyltransferase | S-Adenosyl-L-methionine + cobalt-precorrin 3 → S-Adenosyl-L-homocysteine + cobalt-precorrin 4 | cytosol | 2.1.1.131 | 749947.3.3402_9.peg or 749947.3.3403_9.peg | -
P1CM: S adenosyl L methionine precorrin 1 C methyltransferase | S-Adenosyl-L-methionine + Precorrin 1 ⇌ S-Adenosyl-L-homocysteine + dihydrosirohydrochlorin | cytosol | - | SEEM030_RS44245 | -
UPP3MT3: S adenosyl L methionine uroporphyrinogen III C methyltransferase | S-Adenosyl-L-methionine + Uroporphyrinogen III ⇌ S-Adenosyl-L-homocysteine + proton + Precorrin 1 | cytosol | - | SEEM030_RS44245 | -
PC20M: precorrin-2 C20-methyltransferase | S-Adenosyl-L-methionine + dihydrosirohydrochlorin → S-Adenosyl-L-homocysteine + proton + Precorrin 3 A | cytosol | 2.1.1.130 | 749947.3.3406.peg | -
SHCHD2: sirohydrochlorin dehydrogenase (NAD) | dihydrosirohydrochlorin + Nicotinamide adenine dinucleotide → proton + Nicotinamide adenine dinucleotide - reduced + sirohydrochlorin | cytosol | 1.3.1.76, 2.1.1.107 | 749947.3.4200_1_2.peg or 749947.3.4200_1_2.peg | -
SHCHCC2: sirohydrochlorin cobaltochelatase, irreversible | Co2+ + sirohydrochlorin → cobalt-precorrin 2 + proton | cytosol | 4.99.1.3 | 749947.3.3405_3.peg | -
SHCHF: sirohydrochlorin ferrochelatase | Fe2+ + sirohydrochlorin → 3 proton + Siroheme | cytosol | 2.1.1.107, 1.3.1.76, 4.99.1.4 | SEEM030_RS44245 or SEEM030_RS40465 | -
CPC4MT: precorrin-4 C11-methyltransferase | S-Adenosyl-L-methionine + cobalt-precorrin 4 → S-Adenosyl-L-homocysteine + cobalt-precorrin 5 + proton | cytosol | 2.1.1.133 | - | -
CPC5MT: precorrin-5 C1-methyltransferase | S-Adenosyl-L-methionine + cobalt-precorrin 5 + Water → Acetaldehyde + S-Adenosyl-L-homocysteine + cobalt-precorrin 6 + proton | cytosol | 2.1.1.- | - | -
CPC6R: precorrin-6A reductase | cobalt-precorrin 6 + proton + Nicotinamide adenine dinucleotide phosphate - reduced → cobalt-dihydro-precorrin 6 + Nicotinamide adenine dinucleotide phosphate | cytosol | 1.3.1.54 | 749947.3.3404_15.peg | -
CPC6MT: precorrin-6Y C5,15-methyltransferase (decarboxylating) | 2 S-Adenosyl-L-methionine + cobalt-dihydro-precorrin 6 → 2 S-Adenosyl-L-homocysteine + Carbon dioxide + cobalt-precorrin 8 + proton | cytosol | 2.1.1.132 | 749947.3.3399_21.peg | -
CPC8MM: precorrin-8X methylmutase | cobalt-precorrin 8 ⇌ Cobyrinate | cytosol | 5.4.1.2 | 749947.3.3397_24.peg | -
CYRDAS: Cob(II)yrinate a,c-diamide synthase (glutamine-hydrolysing) | 2 ATP + Cobyrinate + 2 L-glutamine + Water → 2 ADP + Cob(II)yrinate a,c diamide + 2 L-glutamate + proton + Diphosphate | cytosol | 6.3.1.- | 749947.3.3395_27.peg | -
CYRDAR: cob(II)yrinic acid a,c-diamide reductase | 2 Cob(II)yrinate a,c diamide + Nicotinamide adenine dinucleotide - reduced → 2 Cob(I)yrinate a,c diamide + proton + Nicotinamide adenine dinucleotide | cytosol | 1.16.8.1 | - | -
CYRDAAT: cob(I)yrinic acid a,c-diamide adenosyltransferase | ATP + Cob(I)yrinate a,c diamide + proton → Adenosyl cobyrinate diamide + triphosphate(5-) | cytosol | 2.5.1.17 | 749947.3.2819_31.peg or 749947.3.3650_29.peg | -
ADCYRS: adenosylcobyric acid synthase (glutamine-hydrolysing) | Adenosyl cobyrinate diamide + 4 ATP + 4 L-glutamine + 4 Water → adenosyl-cobyric acid + 4 ADP + 4 L-glutamate + 4 proton + 4 hydrogenphosphate | cytosol | 6.3.5.10 | 749947.3.3411.peg | -
ADCPS1: adenosylcobinamide-phosphate synthase | adenosyl-cobyric acid + 1-Aminopropan-2-ol + ATP → Adenosyl cobinamide + ADP + proton + hydrogenphosphate | cytosol | 6.3.1.10 | 749947.3.2043.peg | -
ADCPS2: adenosylcobinamide-phosphate synthase | adenosyl-cobyric acid + D-1-Aminopropan-2-ol O-phosphate + ATP → Adenosyl cobinamide phosphate + ADP + proton + hydrogenphosphate | cytosol | 6.3.1.10 | 749947.3.3396_33.peg | -
CPC5MT2: Precorrin-5 C1-methyltransferase, step 2 | S-Adenosyl-L-methionine + Cobalt-precorrin-5b → S-Adenosyl-L-homocysteine + cobalt-precorrin 6 | cytosol | - | 749947.3.3398_13.peg | -
CPPPGO2: Oxygen Independent coproporphyrinogen-III oxidase | 2 S-Adenosyl-L-methionine + Coproporphyrinogen III → 2 Carbon dioxide + 2 5-Deoxyadenosine + 2 L-methionine + Protoporphyrinogen IX | cytosol | 1.3.99.22 | SEEM030_RS39635 | -
PPPGO3: protoporphyrinogen oxidase (anaerobic) | 3 Fumarate + Protoporphyrinogen IX → Protoporphyrin + 3 Succinate | cytosol | 1.3.3.4 | SEEM030_RS46165 | -
LTHRK: L threonine kinase | ATP + L-threonine → ADP + proton + L-Threonine O-3-phosphate | cytosol | 2.7.1.177 | - | -
THRPD: threonine-phosphate decarboxylase | proton + L-Threonine O-3-phosphate → D-1-Aminopropan-2-ol O-phosphate + Carbon dioxide | cytosol | 4.1.1.81 | 749947.3.3711.peg | -
PC17M: precorrin-3B C17-methyltransferase | S-Adenosyl-L-methionine + Precorrin 3B → S-Adenosyl-L-homocysteine + 3 proton + Precorrin 4 | cytosol | 2.1.1.131 | 749947.3.3402_9.peg or 749947.3.3403_9.peg | -
PC11M: precorrin-4 C11-methyltransferase | S-Adenosyl-L-methionine + Precorrin 4 → S-Adenosyl-L-homocysteine + proton + Precorrin 5 | cytosol | 2.1.1.133 | 749947.3.3401.peg | -
PC6AR: precorrin-6A reductase | proton + Nicotinamide adenine dinucleotide phosphate - reduced + Precorrin 6A → Nicotinamide adenine dinucleotide phosphate + Precorrin 6B | cytosol | 1.3.1.54 | 749947.3.3404_15.peg | -
PC6YM: precorrin-6Y C5,15-methyltransferase (decarboxylating) | 2 S-Adenosyl-L-methionine + Precorrin 6B → 2 S-Adenosyl-L-homocysteine + Carbon dioxide + 2 proton + Precorrin 8 | cytosol | 2.1.1.132 | 749947.3.3400_17.peg | -
PC8XM: precorrin-8X methylmutase | proton + Precorrin 8 → Hydrogenobyrinate | cytosol | 5.4.1.2 | 749947.3.3397_24.peg | -
R05224: Hydrogenobyrinate  <=> Hydrogenobyrinate a,c diamide | 2 ATP + 2 L-glutamine + Water + Hydrogenobyrinate → 2 ADP + 2 L-glutamate + proton + Hydrogenobyrinate a,c diamide + Diphosphate | cytosol | 6.3.5.9, 6.3.5.11 | 749947.3.3395_27.peg | -
COCHL: cobaltochelatase | ATP + Co2+ + Water + Hydrogenobyrinate a,c diamide → ADP + Cob(II)yrinate a,c diamide + 3 proton + hydrogenphosphate | cytosol | 6.6.1.2 | 749947.3.3430_44.peg | -
RZ5PP: alpha-ribazole 5-phosphate phosphatase | N1-(5-Phospho-alpha-D-ribosyl)-5,6-dimethylbenzimidazole + Water → hydrogenphosphate + N1-(alpha-D-ribosyl)-5,6-dimethylbenzimidazole | cytosol | 3.1.3.- | SEEM030_RS41950 | -

Genes: 749947.3.3412_35.peg, 749947.3.2043.peg, 749947.3.3396_33.peg, 749947.3.3411.peg, SEEM030_RS40500, WP_000951809.1, SEEM030_RS26400, 749947.3.3413_37.peg, SEEM030_RS41650, SEEM030_RS37595, 749947.3.3430_44.peg, 749947.3.3402_9.peg, 749947.3.3403_9.peg, 749947.3.3398_13.peg, 749947.3.3399_21.peg, 749947.3.3404_15.peg, 749947.3.3397_24.peg, SEEM030_RS39635, 749947.3.2819_31.peg, 749947.3.3650_29.peg, 749947.3.3395_27.peg, SEEM030_RS44245, 749947.3.3401.peg, 749947.3.3406.peg, 749947.3.3400_17.peg, SEEM030_RS46165, SEEM030_RS41950, 749947.3.3405_3.peg, 749947.3.4200_1_2.peg, SEEM030_RS40465, 749947.3.3711.peg